SRR9220472.asm1 (Gibbons-Lab/2021_microbiome_course_data): Glycine and Serine Metabolism
Organism: an organism or community that the file does not name
11 reactions and 15 genes.
The model file names no subsystems; reactions are grouped by the subsystem or pathway that their identifiers have in BiGG, VMH, KEGG or MetaCyc, so a group may be only a fragment of its pathway.

reaction | equation | compartment | EC | gene rule | PMID
AHGDx: (S)-alpha-hydroxyglutarate dehydrogenase | (S)-2-Hydroxyglutarate + Nicotinamide adenine dinucleotide <=> 2-Oxoglutarate + H+ + Nicotinamide adenine dinucleotide - reduced | cytosol | 1.1.1.272, 1.1.1.399 | k141_15_139 | -
GLYCK2: Glycerate kinase | ATP + (R)-Glycerate => D-Glycerate 2-phosphate + ADP + H+ | cytosol | 2.7.1.165, 2.7.1.31 | k141_15_232 | -
HSDxi: Homoserine dehydrogenase  NADH   irreversible | L-Aspartate 4-semialdehyde + H+ + Nicotinamide adenine dinucleotide - reduced => L-Homoserine + Nicotinamide adenine dinucleotide | cytosol | 1.1.1.3 | k141_18_91 | -
PGCD: Phosphoglycerate dehydrogenase | 3-Phospho-D-glycerate + Nicotinamide adenine dinucleotide => 3-Phosphohydroxypyruvate + H+ + Nicotinamide adenine dinucleotide - reduced | cytosol | 1.1.1.95 | k141_15_139 or k141_20_331 or k141_7_553 | -
PSERT: Phosphoserine transaminase | 3-Phosphohydroxypyruvate + L-Glutamate => 2-Oxoglutarate + O-Phospho-L-serine | cytosol | 2.6.1.52 | k141_20_411 | -
PSP_L: Phosphoserine phosphatase (L-serine) | H2O + O-Phospho-L-serine => Phosphate + L-Serine | cytosol | 3.1.3.3 | k141_17_42 or k141_7_90 or (k141_20_41 and k141_7_90) | -
GHMT2r: Glycine hydroxymethyltransferase, reversible | L-Serine + 5,6,7,8-Tetrahydrofolate <=> Glycine + H2O + 5,10-Methylenetetrahydrofolate | cytosol | 2.1.2.1 | k141_7_478 | -
SERD_L: L-serine deaminase | L-Serine => Ammonium + Pyruvate | cytosol | 4.3.1.15, 4.3.1.17, 4.3.1.19 | k141_11_4 or k141_7_209 | -
PSP_Lpp: Phospho-L-serine phosphatase (periplasmic) | H2O + O-Phospho-L-serine => Phosphate + L-Serine | periplasm | 3.1.3.3 | k141_12_29 | -
SERD_D: D-serine deaminase | D-Serine => Ammonium + Pyruvate | cytosol | 4.3.1.18 | k141_7_209 | -
THRD: L-threonine dehydrogenase | Nicotinamide adenine dinucleotide + L-Threonine => L-2-Amino-3-oxobutanoate + H+ + Nicotinamide adenine dinucleotide - reduced | cytosol | 1.1.1.103 | k141_20_431 or k141_7_381 | -

Genes: k141_15_139, k141_7_478, k141_15_232, k141_18_91, k141_20_331, k141_7_553, k141_20_411, k141_17_42, k141_7_90, k141_20_41, k141_12_29, k141_7_209, k141_11_4, k141_20_431, k141_7_381